starchdegradation in an organism or community that the file does not name
Subsystem of PlantCoreMetabolism v1.3.0 (cropsinsilico/tissue-specific-FBA-models), a genome-scale metabolic model of an organism or community that the file does not name. It holds 5 reactions and 28 genes.

1. RXN-1826:starch phosphorylase, EC 2.4.1.1
   Pi + STARCH => GLC-1-P  (plastid)

2. PHOSPHOGLUCMUT-RXN:|Phosphoglucomutase|, EC 5.4.2.2
   GLC-1-P <=> GLC-6-P  (plastid)
   Genes: Glyma.10G210700 or Glyma.10G241000 or Glyma.20G153600 or Glyma.03G046100 or Glyma.20G179900 or Glyma.08G044100 or Glyma.20G018000 or Glyma.03G042000 or Glyma.20G153600 or Glyma.05G237000 or Glyma.10G241000

3. PHOSPHOGLUCMUT-RXN:|Phosphoglucomutase|, EC 5.4.2.2
   GLC-1-P <=> GLC-6-P  (cytoplasm)
   Genes: Glyma.10G210700 or Glyma.10G241000 or Glyma.20G153600 or Glyma.03G046100 or Glyma.20G179900 or Glyma.08G044100 or Glyma.20G018000 or Glyma.03G042000 or Glyma.20G153600 or Glyma.05G237000 or Glyma.10G241000

4. RXN-1827:NIL, EC 3.2.1.2
   2 STARCH + H2O => MALTOSE  (plastid)
   Genes: Glyma.09G168300 or Glyma.13G215000 or Glyma.15G098100 or Glyma.18G232400 or Glyma.09G217000 or Glyma.13G305200 or Glyma.05G068000 or Glyma.01G151800 or Glyma.12G102900 or Glyma.05G219200 or Glyma.13G305300 or Glyma.06G301500 or Glyma.17G150100 or Glyma.01G203400 or Glyma.11G039400 or Glyma.16G217900 or Glyma.09G260100 or Glyma.08G025500 or Glyma.12G197100

5. RXN-2141:NIL, EC 3.2.1.20
   MALTOSE + H2O => 2 beta-D-Glucose  (plastid)